Pathway: Metabolic pathways - Marinobacter salinisoli (part 8 of 8)
KEGG pathway msan01100
Organism: Marinobacter salinisoli (Prokaryotes > Bacteria > other Gammaproteobacteria > Marinobacter)
Genes are placed on KEGG's reference pathway by orthology. The organism may not use every step.

Other genes on the map
LPB19_07450: D-alanyl-D-alanine carboxypeptidase [K07258; EC 3.4.16.4]
dacB (LPB19_08230): D-alanyl-D-alanine carboxypeptidase/D-alanyl-D-alanine-endopeptidase [K07259; EC 3.4.16.4, 3.4.21.-]
LPB19_00320: acyl-CoA desaturase [K22769; EC 1.14.19.-]
LPB19_00315: 2Fe-2S iron-sulfur cluster binding domain-containing protein [K22770]

Modules complete in this genome
Valine/isoleucine biosynthesis, pyruvate => valine / 2-oxobutanoate => isoleucine (M00019)
Serine biosynthesis, glycerate-3P => serine (M00020)
Cysteine biosynthesis, serine => cysteine (M00021)
Shikimate pathway, phosphoenolpyruvate + erythrose-4P => chorismate (M00022)
Tryptophan biosynthesis, chorismate => tryptophan (M00023)
GABA (gamma-Aminobutyrate) shunt (M00027)
Histidine biosynthesis, PRPP => histidine (M00026)
Adenine ribonucleotide biosynthesis, IMP => ADP,ATP (M00049)
Guanine ribonucleotide biosynthesis, IMP => GDP,GTP (M00050)
Pyrimidine ribonucleotide biosynthesis, UMP => UDP/UTP,CDP/CTP (M00052)
Cytochrome c oxidase, cbb3-type (M00156)
Ectoine biosynthesis, aspartate => ectoine (M00033)
Deoxyribonucleotide biosynthesis, ADP/GDP/CDP/UDP => dATP/dGTP/dCTP/dUTP (M00053)
Leucine degradation, leucine => acetoacetate + acetyl-CoA (M00036)
beta-Oxidation, acyl-CoA synthesis (M00086)
Polyamine biosynthesis, arginine => agmatine => putrescine => spermidine (M00133)
CMP-KDO biosynthesis, ribulose-5P => CMP-KDO (M00063)
C1-unit interconversion, prokaryotes (M00140)
Succinate dehydrogenase, prokaryotes (M00149)
Citrate cycle, first carbon oxidation, oxaloacetate => 2-oxoglutarate (M00010)
Citrate cycle, second carbon oxidation, 2-oxoglutarate => oxaloacetate (M00011)
Glycolysis, core module involving three-carbon compounds (M00002)
PRPP biosynthesis, ribose-5P => PRPP (M00005)
Glycolysis (Embden-Meyerhof pathway), glucose => pyruvate (M00001)
NAD biosynthesis, aspartate => quinolinate => NAD (M00115)
Ubiquinone biosynthesis, prokaryotes, chorismate (+ polyprenyl-PP) => ubiquinol (M00117)
Glutathione biosynthesis, glutamate => glutathione (M00118)
Pentose phosphate pathway, non-oxidative phase, fructose-6P => ribose-5P (M00007)
Entner-Doudoroff pathway, glucose-6P => glyceraldehyde-3P + pyruvate (M00008)
Citrate cycle (TCA cycle, Krebs cycle) (M00009)
Proline biosynthesis, glutamate => proline (M00015)
Lysine biosynthesis, succinyl-DAP pathway, aspartate => lysine (M00016)
Threonine biosynthesis, aspartate => homoserine => threonine (M00018)
Coenzyme A biosynthesis, pantothenate => CoA (M00120)
Heme biosynthesis, plants and bacteria, glutamate => heme (M00121)
Biotin biosynthesis, pimeloyl-ACP/CoA => biotin (M00123)
Pyridoxal phosphate biosynthesis, erythrose-4P => pyridoxal-P (M00124)
Cytochrome bc1 complex respiratory unit (M00151)
Cytochrome c oxidase, prokaryotes (M00155)
UDP-Glc biosynthesis, Glc => UDP-Glc (M00549)
Betaine biosynthesis, choline => betaine (M00555)
Sulfur oxidation, SOX system, thiosulfate => sulfate (M00595)
Isoleucine biosynthesis, threonine => 2-oxobutanoate => isoleucine (M00570)
F-type ATPase, prokaryotes and chloroplasts (M00157)
Phosphate acetyltransferase-acetate kinase pathway, acetyl-CoA => acetate (M00579)
Leucine biosynthesis, 2-oxoisovalerate => 2-oxoisocaproate (M00432)
Fatty acid biosynthesis, initiation (M00082)
Fatty acid biosynthesis, elongation (M00083)
Pyruvate oxidation, pyruvate => acetyl-CoA (M00307)
beta-Oxidation (M00087)
Phosphatidylethanolamine (PE) biosynthesis, PA => PS => PE (M00093)
Arginine biosynthesis, ornithine => arginine (M00844)
Siroheme biosynthesis, glutamyl-tRNA => siroheme (M00846)
Arginine succinyltransferase pathway, arginine => glutamate (M00879)
Lipoic acid biosynthesis, plants and bacteria, octanoyl-ACP => dihydrolipoyl-E2/H (M00881)
Molybdenum cofactor biosynthesis, GTP => molybdenum cofactor (M00880)
Pyrimidine deoxyribonucleotide biosynthesis, UDP => dTTP (M00938)
UDP-L-FucNAc biosynthesis, UDP-GlcNAc => UDP-L-FucNAc (M00923)
Proline degradation, proline => glutamate (M00970)
Guanine ribonucleotide degradation, GMP => Urate (M00959)
UDP-GlcNAc biosynthesis, prokaryotes, Fru-6P => UDP-GlcNAc (M00909)
Adenine ribonucleotide degradation, AMP => Urate (M00958)
UDP-MurNAc biosynthesis, Fru-6P => UDP-MurNAc (M00995)
UDP-GlcA/GalA biosynthesis, UDP-Glc => UDP-GlcA => UDP-GalA (M00999)
UDP-QuiNAc biosynthesis, UDP-GlcNAc => UDP-QuiNAc (M01009)
UDP-MurNAc biosynthesis, anhMurNAc => UDP-MurNAc (M00996)
Methylcitrate cycle (M00982)

Related pathways
Glycolysis / Gluconeogenesis; Citrate cycle (TCA cycle); Pentose phosphate pathway; Pentose and glucuronate interconversions; Fructose and mannose metabolism; Galactose metabolism; Ascorbate and aldarate metabolism; Fatty acid biosynthesis; Fatty acid degradation; Cutin, suberine and wax biosynthesis; Ubiquinone and other terpenoid-quinone biosynthesis; Oxidative phosphorylation; Arginine biosynthesis; Purine metabolism; Pyrimidine metabolism; Alanine, aspartate and glutamate metabolism; Glycine, serine and threonine metabolism; Monobactam biosynthesis; Cysteine and methionine metabolism; Valine, leucine and isoleucine degradation; Valine, leucine and isoleucine biosynthesis; Lysine biosynthesis; Lysine degradation; Arginine and proline metabolism; Carbapenem biosynthesis; Histidine metabolism; Tyrosine metabolism; Phenylalanine metabolism; Chlorocyclohexane and chlorobenzene degradation; Benzoate degradation; Fluorobenzoate degradation; Tryptophan metabolism; Phenylalanine, tyrosine and tryptophan biosynthesis; Novobiocin biosynthesis; beta-Alanine metabolism; Taurine and hypotaurine metabolism; Selenocompound metabolism; Cyanoamino acid metabolism; D-Amino acid metabolism; Glutathione metabolism; Starch and sucrose metabolism; Amino sugar and nucleotide sugar metabolism; Streptomycin biosynthesis; Lipopolysaccharide biosynthesis; Biosynthesis of various nucleotide sugars; Exopolysaccharide biosynthesis; Peptidoglycan biosynthesis; Teichoic acid biosynthesis; Glycerolipid metabolism; Inositol phosphate metabolism; Glycerophospholipid metabolism; Ether lipid metabolism; alpha-Linolenic acid metabolism; Pyruvate metabolism; Toluene degradation; Chloroalkane and chloroalkene degradation; Naphthalene degradation; Aminobenzoate degradation; Glyoxylate and dicarboxylate metabolism; Propanoate metabolism; Styrene degradation; Butanoate metabolism; C5-Branched dibasic acid metabolism; One carbon pool by folate; Methane metabolism; Carbon fixation by Calvin cycle; Other carbon fixation pathways; Thiamine metabolism; Riboflavin metabolism; Vitamin B6 metabolism; Nicotinate and nicotinamide metabolism; Pantothenate and CoA biosynthesis; Biotin metabolism; Lipoic acid metabolism; Folate biosynthesis; Atrazine degradation; Porphyrin metabolism; Terpenoid backbone biosynthesis; Pinene, camphor and geraniol degradation; Nitrogen metabolism; Sulfur metabolism; Caprolactam degradation; Steroid degradation; Biosynthesis of various plant secondary metabolites; Biosynthesis of unsaturated fatty acids
